AGORA2 Staphylococcus aureus M1556: Unassigned
Organism: Staphylococcus aureus M1556
5 reactions and 4 genes.

1. Propanoate:CoA ligase (AMP-forming) irreversible (r0318i)
   ATP + proton + Propionate => Propinol adenylate + Diphosphate  (cytosol)
   Genes: UEM_RS12075

2. Propinol Adenylate:Coa Ligase (AMP-Forming) Ec:6.2.1.17 Ec:6.2.1.1 (r0220)
   Propinol adenylate + Coenzyme A <=> AMP + proton + Propanoyl-CoA  (cytosol)
   Genes: UEM_RS12075

3. ATP:(R)-Glycerate 3-Phosphotransferase Ec:2.7.1.31 (r0339)
   ATP + D-glycerate => 3-Phospho-D-glycerate + ADP + proton  (cytosol)
   Genes: UEM_RS15895 or UEM_RS07400

4. Isocitrate:NADP+ Oxidoreductase (Decarboxylating) Ec:1.1.1.42 (r0422)
   Isocitrate + Nicotinamide adenine dinucleotide phosphate <=> oxalatosuccinate(3-) + proton + Nicotinamide adenine dinucleotide phosphate - reduced  (cytosol)
   Genes: UEM_RS11890

5. Oxalosuccinate:NADP+ Oxidoreductase (Decarboxylating) Ec:1.1.1.42 (r0082)
   oxalatosuccinate(3-) + proton => 2-Oxoglutarate + Carbon dioxide  (cytosol)
   Genes: UEM_RS11890

Genes: UEM_RS11890, UEM_RS12075, UEM_RS15895, UEM_RS07400